One subsystem of blankName (saracardoso/Metabolic_Models), a genome-scale metabolic model of Homo sapiens: 4034 reactions and 586 genes (part 17 of 21).

reaction | equation | compartment | EC | gene rule | PMID
Transport of 3-Hydroxy-Tetradecanoyl Carnitine | 3-Hydroxy-Tetradecanoyl Carnitine [extracellular] => 3-Hydroxy-Tetradecanoyl Carnitine [cytosol] | several | - | - | - Closed in the default model.
Transport of 3-Hydroxy Tetradecenoyl-7-Carnitine | 3-Hydroxy Tetradecenoyl-7-Carnitine [extracellular] => 3-Hydroxy Tetradecenoyl-7-Carnitine [cytosol] | several | - | - | - Closed in the default model.
Transport of 3-Hydroxy Trans7, 10-Hexadecadienoyl Carnitine | 3-Hydroxy Trans7,10-Hexadecadienoyl Carnitine [extracellular] <=> 3-Hydroxy Trans7,10-Hexadecadienoyl Carnitine [cytosol] | several | - | - | -
Transport of 3-Hydroxy Trans5, 8Tetradecadienoyl Carnitine | 3-Hydroxy Trans5,8Tetradecadienoyl Carnitine [extracellular] <=> 3-Hydroxy Trans5,8Tetradecadienoyl Carnitine [cytosol] | several | - | - | -
Transport of Decenoyl Carnitine | Decenoyl Carnitine [extracellular] => Decenoyl Carnitine [cytosol] | several | - | - | - Closed in the default model.
Transport of Decanoyl Carnitine | Decanoyl Carnitine [extracellular] <=> Decanoyl Carnitine [cytosol] | several | - | - | -
Transport of Sebacoyl Carnitine | Sebacoyl Carnitine [extracellular] <=> Sebacoyl Carnitine [cytosol] | several | - | - | -
Transport of Dodecanedioyl Carnitine | Dodecanedioyl Carnitine [extracellular] => Dodecanedioyl Carnitine [cytosol] | several | - | - | - Closed in the default model.
Transport of Hexadecanedioic Acid Mono-L-Carnitine Ester | Hexadecanedioic Acid Mono-L-Carnitine Ester [extracellular] <=> Hexadecanedioic Acid Mono-L-Carnitine Ester [cytosol] | several | - | - | -
Transport of Malonyl Carnitine | Malonyl Carnitine [extracellular] => Malonyl Carnitine [cytosol] | several | - | - | - Closed in the default model.
Transport of Succinyl Carnitine | Succinyl Carnitine [extracellular] => Succinyl Carnitine [cytosol] | several | - | - | - Closed in the default model.
Transport of Tiglyl Carnitine | Tiglyl Carnitine [extracellular] <=> Tiglyl Carnitine [cytosol] | several | - | - | -
Transport of Glutaryl Carnitine | Glutaryl Carnitine [extracellular] => Glutaryl Carnitine [cytosol] | several | - | - | - Closed in the default model.
Transport of Adipoyl Carnitine | Adipoyl Carnitine [extracellular] <=> Adipoyl Carnitine [cytosol] | several | - | - | -
Transport of Octenoyl Carnitine | Octenoyl Carnitine [extracellular] => Octenoyl Carnitine [cytosol] | several | - | - | - Closed in the default model.
Transport of Octanoyl Carnitine | L-octanoylcarnitine [extracellular] <=> L-octanoylcarnitine [cytosol] | several | - | - | -
Transport of Suberyl Carnitine | Suberyl Carnitine [extracellular] <=> Suberyl Carnitine [cytosol] | several | - | - | -
Transport of Lauroyl Carnitine | Lauroyl Carnitine [extracellular] => Lauroyl Carnitine [cytosol] | several | - | - | - Closed in the default model.
Transport of Dodecenoyl Carnitine | Dodecenoyl Carnitine [extracellular] => Dodecenoyl Carnitine [cytosol] | several | - | - | - Closed in the default model.
Transport of Decadienoyl Carnitine | Decadienoyl Carnitine [extracellular] => Decadienoyl Carnitine [cytosol] | several | - | - | - Closed in the default model.
Transport of Isovaleryl Carnitine | Isovaleryl Carnitine [extracellular] <=> Isovaleryl Carnitine [cytosol] | several | - | - | -
Transport of Tetradecadienoyl Carnitine | Tetradecadienoyl Carnitine [extracellular] => Tetradecadienoyl Carnitine [cytosol] | several | - | - | - Closed in the default model.
Transport of Tetradecenoyl Carnitine | Tetradecenoyl Carnitine [extracellular] => Tetradecenoyl Carnitine [cytosol] | several | - | - | - Closed in the default model.
Intracellular Transport for Benzoyl-Glycine | hippurate [mitochondria] <=> hippurate [cytosol] | several | - | - | -
Transport of Hippurate (Benzoylglycine), Extracellular | hippurate [cytosol] <=> hippurate [extracellular] | several | - | - | -
Transport of Phenylacetylglycine, Mitochondrial | phenylacetylglycine [mitochondria] => phenylacetylglycine [cytosol] | several | - | - | - Closed in the default model.
Transport of phenylacetylglycine | phenylacetylglycine [cytosol] => phenylacetylglycine [extracellular] | several | - | - | 19072164 Closed in the default model.
Transport of Hexanoate (N-C6:0), Mitochondrial | Hexanoate (N-C6:0) [mitochondria] => Hexanoate (N-C6:0) [cytosol] | several | - | - | - Closed in the default model.
Transport of Hexanoate (N-C6:0), Extracellular | Hexanoate (N-C6:0) [cytosol] => Hexanoate (N-C6:0) [extracellular] | several | - | - | - Closed in the default model.
Transport of Hexanoate (N-C6:0), Peroxisome | Hexanoate (N-C6:0) [peroxisome] => Hexanoate (N-C6:0) [cytosol] | several | - | - | - Closed in the default model.
Intracellular Transport of Pacald | phenylacetaldehyde [cytosol] => phenylacetaldehyde [mitochondria] | several | - | - | - Closed in the default model.
Transport of Homocystine | L-Homocystine [cytosol] <=> L-Homocystine [extracellular] | several | - | - | -
3-Methoxytyramine Secretion via Secretory Vesicle (ATP Driven) | 3 3-methoxytyramine [cytosol] + 2 ATP [cytosol] + 2 H2O [cytosol] => 2 ADP [cytosol] + 2 H+ [cytosol] + 2 Pi [cytosol] + 3 3-methoxytyramine [extracellular] | several | - | - | 21749716
Homocysteine Transport, Extracellular | homocysteine [extracellular] <=> homocysteine [cytosol] | several | - | - | 21749716
Proton Diffusion | H+ [extracellular] => H+ [cytosol] | several | - | - | 21749716 Closed in the default model.
Thiamine Monophosphate Transport (Passive - Red Blood Cell) | thiamin-P [extracellular] => thiamin-P [cytosol] | several | - | - | 21749716 Closed in the default model.
Core4 (Mucin O-Glycan) Export | core 4 [Golgi apparatus] => core 4 [extracellular] | several | - | - | 25901891 Closed in the default model.
Core5 (Mucin O-Glycan) Export | core 5 [Golgi apparatus] => core 5 [extracellular] | several | - | - | 25901891 Closed in the default model.
Core7 (Mucin O-Glycan) Export | core 7 [Golgi apparatus] => core 7 [extracellular] | several | - | - | 25901891 Closed in the default model.
Core8 (Mucin O-Glycan) Export | core 8 [Golgi apparatus] => core 8 [extracellular] | several | - | - | 25901891 Closed in the default model.
Dst_Antigen (Mucin O-Glycan) Export | disialyl-T antigen [Golgi apparatus] => disialyl-T antigen [extracellular] | several | - | - | 25901891
De-Fuc Form of Pa6 (W/O Peptide Linkage) Transport, Lysosome to Extracellular | de-Fuc form of PA6 (wo peptide linkage) [extracellular] <=> de-Fuc form of PA6 (wo peptide linkage) [cytosol] | several | - | - | 25901891
Stn_Antigen (Mucin O-Glycan) Export | sialyl-Tn antigen [Golgi apparatus] => sialyl-Tn antigen [extracellular] | several | - | - | 25901891
Transport of F1Alpha, Lysosomal | F1alpha [extracellular] <=> F1alpha [lysosome] | several | 6.2.1.2 | - | -
Transport of F1Alpha, Golgi Apparatus | F1alpha [extracellular] <=> F1alpha [Golgi apparatus] | several | - | - | -
MAR08259 | F1alpha [Golgi apparatus] => F1alpha [lysosome] | several | - | - | - Closed in the default model.
Transport of gncore  1, Golgi Apparatus | glcnac-alpha-1,4-core 1 [Golgi apparatus] => glcnac-alpha-1,4-core 1 [cytosol] | several | - | - | - Closed in the default model.
Extracellular Transport of gncore  1 | glcnac-alpha-1,4-core 1 [cytosol] => glcnac-alpha-1,4-core 1 [extracellular] | several | - | - | - Closed in the default model.
Transport of 3-(4-Hydroxyphenyl)Lactate, Mitochondrial | 4-hydroxyphenyllactate [cytosol] + H+ [cytosol] <=> H+ [mitochondria] + 4-hydroxyphenyllactate [mitochondria] | several | - | - | -
Transport of 3-Hydroxy-Isobutyrate, Mitochondrial | 3-hydroxyisobutyrate [mitochondria] => 3-hydroxyisobutyrate [cytosol] | several | - | - | -
Transport of 3-Hydroxy-2-Methylpropanoate, Diffusion | 3-hydroxyisobutyrate [cytosol] <=> 3-hydroxyisobutyrate [extracellular] | several | 3.1.1.4 | - | -
Transport of 3-Hydroxypropionate, Mitochondrial | hydracrylate [cytosol] <=> hydracrylate [mitochondria] | several | - | - | -
Transport of N-Acetyl-L-Glutamate, Mitochondrial | N-acetyl-L-glutamate [cytosol] <=> N-acetyl-L-glutamate [mitochondria] | several | 6.2.1.2 | - | -
Transport of L-Homoserine, Mitochondrial | homoserine [mitochondria] => homoserine [cytosol] | several | - | - | - Closed in the default model.
Transport of Phosphatidyl Glycerol Phosphate, Mitochondrial | PGP-CL pool [mitochondria] => PGP-CL pool [cytosol] | several | 6.2.1.2 | - | - Closed in the default model.
Transport of O-Methylhippurate, Extracellular | O-methylhippurate [cytosol] => O-methylhippurate [extracellular] | several | - | - | 4436409 Closed in the default model.
Transport of Prostaglandin E2, Mitochondrial | prostaglandin E2 [mitochondria] => prostaglandin E2 [cytosol] | several | - | - | - Closed in the default model.
Transport of 5Alpha-Cholest-7-En-3Beta-Ol, Endoplasmatic Reticulum | lathosterol [cytosol] <=> lathosterol [endoplasmic reticulum] | several | - | - | -
Transport of Phosphatidylglycerol, Endoplasmatic Reticulum | PG-CL pool [mitochondria] => PG-CL pool [cytosol] | several | - | - | - Closed in the default model.
Phosphatidylglycerol Transport | PG-CL pool [extracellular] <=> PG-CL pool [cytosol] | several | 3.1.3.18 | - | 2164460, 6290284
Phosphatidylglycerol Transport by ABCa3 | ATP [cytosol] + H2O [cytosol] + PG-CL pool [cytosol] => ADP [cytosol] + H+ [cytosol] + Pi [cytosol] + PG-CL pool [extracellular] | several | - | ABCA3 | - Closed in the default model.
Transport of Phosphorylase-Limit Dextrin | glycogenin G4G4 [cytosol] => glycogenin G4G4 [extracellular] | several | - | - | - Closed in the default model.
Transport of 3Alpha, 7Alpha-Dihydroxy-5Beta-Cholestanate, Active Transport | 3alpha,7alpha-dihydroxy-5beta-cholestanate [cytosol] + ATP [cytosol] + H2O [cytosol] => ADP [cytosol] + H+ [cytosol] + Pi [cytosol] + 3alpha,7alpha-dihydroxy-5beta-cholestanate [extracellular] | several | - | ABCB11 or ABCC3 or ABCC11 | 19498215 Closed in the default model.
Transport of 3Alpha, 7Alpha-Dihydroxy-5Beta-Cholestanate, Sodium Symport | 3alpha,7alpha-dihydroxy-5beta-cholestanate [cytosol] + Na+ [cytosol] <=> Na+ [extracellular] + 3alpha,7alpha-dihydroxy-5beta-cholestanate [extracellular] | several | - | SLC10A1 | 19498215
Transport of 3Alpha, 7Alpha, 12Alpha-Trihydroxy-5Beta-Cholestanoate, Active Transport | 3alpha,7alpha,12alpha-trihydroxy-5beta-cholestanate [cytosol] + ATP [cytosol] + H2O [cytosol] => ADP [cytosol] + H+ [cytosol] + Pi [cytosol] + 3alpha,7alpha,12alpha-trihydroxy-5beta-cholestanate [extracellular] | several | - | ABCB11 or ABCC3 or ABCC11 | 19498215 Closed in the default model.
Transport of 3Alpha, 7Alpha, 12Alpha-Trihydroxy-5Beta-Cholestanoate, Sodium Symport | 3alpha,7alpha,12alpha-trihydroxy-5beta-cholestanate [cytosol] + Na+ [cytosol] <=> Na+ [extracellular] + 3alpha,7alpha,12alpha-trihydroxy-5beta-cholestanate [extracellular] | several | - | SLC10A1 | 19498215
Transport of 5Beta-Cholestane-3Alpha, 7Alpha, 26-Triol, Active Transport | 5beta-cholestane-3alpha,7alpha,26-triol [cytosol] + ATP [cytosol] + H2O [cytosol] => ADP [cytosol] + H+ [cytosol] + Pi [cytosol] + 5beta-cholestane-3alpha,7alpha,26-triol [extracellular] | several | - | ABCB11 or ABCC3 or ABCC11 | 19498215 Closed in the default model.
Transport of 5Beta-Cholestane-3Alpha, 7Alpha, 26-Triol, Sodium Symport | 5beta-cholestane-3alpha,7alpha,26-triol [cytosol] + Na+ [cytosol] => Na+ [extracellular] + 5beta-cholestane-3alpha,7alpha,26-triol [extracellular] | several | - | SLC10A1 | 19498215 Closed in the default model.
Transport of 7-Ketolithocholate, Active Transport | ATP [cytosol] + H2O [cytosol] + 7-Ketolithocholate [cytosol] => ADP [cytosol] + H+ [cytosol] + Pi [cytosol] + 7-Ketolithocholate [extracellular] | several | - | ABCB11 or ABCC3 or ABCC11 | 19498215 Closed in the default model.
Transport of 7-Ketolithocholate, Sodium Symport | Na+ [cytosol] + 7-Ketolithocholate [cytosol] <=> Na+ [extracellular] + 7-Ketolithocholate [extracellular] | several | - | SLC10A1 | 19498215
Transport of Glycylleucine by the Apical Pept1 Amino Acid Transporters | H+ [extracellular] + Glycylleucine [extracellular] => H+ [cytosol] + Glycylleucine [cytosol] | several | - | SLC15A1 | 7858848, 14965252, 14977407, 10330047
Transport of Phenylpyruvate via Proton Symport | H+ [extracellular] + phenylpyruvate [extracellular] <=> H+ [cytosol] + phenylpyruvate [cytosol] | several | - | SLC16A7 or SLC16A3 or SLC16A1 | 4418160
Transport of Phenylpyruvate via Proton Symport, Mitochondrial | H+ [mitochondria] + phenylpyruvate [mitochondria] <=> H+ [cytosol] + phenylpyruvate [cytosol] | several | - | MPC1 and MPC2 | 22883228, 25748677
Transport 3-Methoxy-4-Hydroxymandelate, Extracellular | vanillylmandelate [cytosol] => vanillylmandelate [extracellular] | several | - | - | 15317907
Transport of Glyoxylate, Extracellular | glyoxalate [cytosol] => glyoxalate [extracellular] | several | - | - | 17055076, 23966945
2-Methylbutyrylglycine Transport, Mitochondrial | 2-methylbutyrylglycine [mitochondria] => 2-methylbutyrylglycine [cytosol] | several | - | - | - Closed in the default model.
3-Methyl-Crotonyl-Glycine Transport, Mitochondrial | 3-methylcrotonoylglycine [mitochondria] => 3-methylcrotonoylglycine [cytosol] | several | - | - | - Closed in the default model.
Isovalerylglycine Transport, Mitochondrial | isovalerylglycine [mitochondria] => isovalerylglycine [cytosol] | several | - | - | -
Transport of N-Acetyl-Tyrosine into Cytosol | N-Acetyl-Tyrosine [mitochondria] => N-Acetyl-Tyrosine [cytosol] | several | - | - | 7705801, 2507878, 11005799 Closed in the default model.
Secretion of N-Acetyl-Tyrosine | N-Acetyl-Tyrosine [cytosol] => N-Acetyl-Tyrosine [extracellular] | several | - | - | 7705801, 2507878, 11005799 Closed in the default model.
Transport of Succinylacetone | Succinylacetone [cytosol] => Succinylacetone [extracellular] | several | - | - | -
Transport of Acetyl-Vanilalanine | N-Acetylvanilalanine [mitochondria] => N-Acetylvanilalanine [cytosol] | several | - | - | - Closed in the default model.
Secretion of Acetyl-Vanilalanine | N-Acetylvanilalanine [cytosol] => N-Acetylvanilalanine [extracellular] | several | - | - | - Closed in the default model.
Secretion of Vanil-Lactate | Vanil-Lactate [cytosol] => Vanil-Lactate [extracellular] | several | - | - | - Closed in the default model.
Transport of 2-Hydroxy-3-Methyl-Valerate | 2-Hydroxy-3-Methyl-Valerate [cytosol] => 2-Hydroxy-3-Methyl-Valerate [extracellular] | several | - | - | - Closed in the default model.
Transport of 2-Hydroxy-Isovalerate | 2-Hydroxy-Isovalerate [cytosol] <=> 2-Hydroxy-Isovalerate [extracellular] | several | - | - | -
Transport of 2-Methyl-3-Hydroxy-Butyrate, Mitochondrial | 2-Methyl-3-Hydroxy-Butyrate [mitochondria] => 2-Methyl-3-Hydroxy-Butyrate [cytosol] | several | - | - | - Closed in the default model.
Transport of 2-Methyl-3-Hydroxy-Butyrate, Extracellular | 2-Methyl-3-Hydroxy-Butyrate [cytosol] => 2-Methyl-3-Hydroxy-Butyrate [extracellular] | several | - | - | - Closed in the default model.
Transport of 2-Methyl-3-Oxo-Valerate, Mitochondrial | 2-Methyl-3-Oxo-Valerate [mitochondria] => 2-Methyl-3-Oxo-Valerate [cytosol] | several | - | - | -
Transport of 2-Methyl-3-Hydroxy-Valerate | 2-Methyl-3-Hydroxy-Valerate [cytosol] => 2-Methyl-3-Hydroxy-Valerate [extracellular] | several | - | - | -
Transport of 3-Hydroxy-3-Methyl-Glutarate | 3-Hydroxy-3-Methyl-Glutarate [cytosol] => 3-Hydroxy-3-Methyl-Glutarate [extracellular] | several | - | - | -
Transport of 3-Methyl-Glutaconate, Mitochondrial | 3-Methyl-Glutaconate [mitochondria] => 3-Methyl-Glutaconate [cytosol] | several | - | - | - Closed in the default model.
Transport of 3-Methyl-Glutaconate, Extracellular | 3-Methyl-Glutaconate [cytosol] => 3-Methyl-Glutaconate [extracellular] | several | - | - | - Closed in the default model.
Transport of 3-Methyl-Glutarate | 3-Methyl-Glutarate [cytosol] => 3-Methyl-Glutarate [extracellular] | several | - | - | - Closed in the default model.
Transport of Propionyl-Glycine, Mitochondrial | Propionyl-Glycine [mitochondria] => Propionyl-Glycine [cytosol] | several | - | - | - Closed in the default model.
Transport of Propionyl-Glycine, Extracellular | Propionyl-Glycine [cytosol] => Propionyl-Glycine [extracellular] | several | - | - | - Closed in the default model.
Transport of Mevalonate-Lactone | Mevalonate-Lactone [cytosol] => Mevalonate-Lactone [extracellular] | several | - | - | 11522061 Closed in the default model.
Transport of Tiglylglycine, Mitochondrial | Tiglyl Glycine [mitochondria] => Tiglyl Glycine [cytosol] | several | - | - | - Closed in the default model.
Transport of Tiglylglycine, Extracellular | Tiglyl Glycine [cytosol] => Tiglyl Glycine [extracellular] | several | - | - | - Closed in the default model.
Transport of 3-Hydroxy-Glutarate, Mitochondrial | 3-Hydroxy-Glutarate [mitochondria] => 3-Hydroxy-Glutarate [cytosol] | several | - | - | 16573641, 18348873, 16111821
Transport of 3-Hydroxy-Glutarate, Extracellular | 3-Hydroxy-Glutarate [cytosol] => 3-Hydroxy-Glutarate [extracellular] | several | - | - | 16573641, 18348873, 16111821 Closed in the default model.
Transport of Glutaconate, Mitochondrial | Glutaconate [mitochondria] => Glutaconate [cytosol] | several | - | - | 15922108 Closed in the default model.
Transport of Glutaconate, Extracellular | Glutaconate [cytosol] => Glutaconate [extracellular] | several | - | - | 15922108 Closed in the default model.
Transport of 3-Hydroxy-Isovalerate, Mitochondrial | 3-Hydroxyisovaleric Acid [mitochondria] => 3-Hydroxyisovaleric Acid [cytosol] | several | - | - | 4684367, 7116632 Closed in the default model.
Transport of 3-Hydroxy-Isovalerate, Extracellular | 3-Hydroxyisovaleric Acid [cytosol] => 3-Hydroxyisovaleric Acid [extracellular] | several | - | - | 4684367, 7116632 Closed in the default model.
Transport of 3-Hydroxy-Adipate, Peroxisomal | 3-Hydroxy-Adipate [peroxisome] => 3-Hydroxy-Adipate [cytosol] | several | - | - | 2739576 Closed in the default model.
Transport of 3-Hydroxy-Adipate, Extracellular | 3-Hydroxy-Adipate [cytosol] => 3-Hydroxy-Adipate [extracellular] | several | - | - | 2739576 Closed in the default model.
Transportof 3-Hydroxy-Sebacic Acid, Peroxisomal | 3-Hydroxy-Sebacic Acid [peroxisome] => 3-Hydroxy-Sebacic Acid [cytosol] | several | - | - | 8295400, 14708889, 1444166 Closed in the default model.
Transport of 3-Hydroxy-Sebacic Acid, Extracellular | 3-Hydroxy-Sebacic Acid [cytosol] => 3-Hydroxy-Sebacic Acid [extracellular] | several | 2.3.1.1 | - | 8295400, 14708889, 1444166 Closed in the default model.
Transport of 3-Hydoxy-Suberic Acid, Peroxisomal | 3-Hydoxy-Suberic Acid [peroxisome] => 3-Hydoxy-Suberic Acid [cytosol] | several | - | - | 2001377 Closed in the default model.
Transport of 3-Hydoxy-Suberic Acid, Extracellular | 3-Hydoxy-Suberic Acid [cytosol] => 3-Hydoxy-Suberic Acid [extracellular] | several | - | - | 2001377 Closed in the default model.
Transport of 5-Hydroxy-Hexanoate, Extracellular | 5-Hydroxyhexanoic Acid [cytosol] => 5-Hydroxyhexanoic Acid [extracellular] | several | 2.6.1.2 | - | 8371066 Closed in the default model.
Transport of 7-Hydroxy-Octanoate, Extracellular | 7-Hydroxy-Octanoate [cytosol] => 7-Hydroxy-Octanoate [extracellular] | several | - | - | 8799296, 2094705 Closed in the default model.
Transport of Ethylmalonic Acid | Ethylmalonic Acid [cytosol] => Ethylmalonic Acid [extracellular] | several | - | - | 500826, 8283379, 22133302, 8725270 Closed in the default model.
Transport of Hexanoyl-Glycine | Hexanoyl-Glycine [cytosol] => Hexanoyl-Glycine [extracellular] | several | - | - | 500826, 8283379, 22133302, 8725270 Closed in the default model.
Transport of Methyl-Succinate | Methyl-Succinate [cytosol] => Methyl-Succinate [extracellular] | several | - | - | 8799296, 2094705 Closed in the default model.
Transport of Suberyl-Glycine | Suberyl-Glycine [cytosol] => Suberyl-Glycine [extracellular] | several | - | - | 2775902, 947635 Closed in the default model.
Transport of 4-Hydroxy-Butyrate, Mitochondrial | 4-Hydroxy-Butyrate [mitochondria] => 4-Hydroxy-Butyrate [cytosol] | several | - | - | 9553943, 3126356
Transport of 4-Hydroxy-Butyrate, Extracellular | 4-Hydroxy-Butyrate [cytosol] => 4-Hydroxy-Butyrate [extracellular] | several | - | - | 9553943, 3126356
1-Alkyl 2-Acylglycerol 3-Phosphocholine Transport | 1-alkyl-2-lysoglycerol-3-phosphocholine [cytosol] + ATP [cytosol] + H2O [cytosol] => 1-alkyl-2-lysoglycerol-3-phosphocholine [extracellular] + ADP [cytosol] + H+ [cytosol] + Pi [cytosol] | several | 3.6.3.44, 3.6.3.1 | ABCB4 or ATP8B1 or ATP8B2 or ABCA1 or ATP10A | 9070263, 11355874, 25947375 Closed in the default model.
Transport of 1-Alkyl 2-Acteylglycerol 3-Phosphocholine | 2-acetyl-1-alkyl-sn-glycero-3-phosphocholine [cytosol] + ATP [cytosol] + H2O [cytosol] => 2-acetyl-1-alkyl-sn-glycero-3-phosphocholine [extracellular] + ADP [cytosol] + H+ [cytosol] + Pi [cytosol] | several | 3.6.3.44, 3.6.3.1 | ABCB4 or ATP8B1 or ATP8B2 or ABCA1 or ATP10A | 9070263, 11355874, 25947375 Closed in the default model.
Transport of Sphingomyeline | SM pool [cytosol] => SM pool [extracellular] | several | - | - | -
Extracellular Transport of Digalactosylceramidesulfate, Active Transport | ATP [cytosol] + digalactosylceramidesulfate [cytosol] + H2O [cytosol] => ADP [cytosol] + digalactosylceramidesulfate [extracellular] + H+ [cytosol] + Pi [cytosol] | several | 3.6.3.44 | ABCB1 or ABCC1 | - Closed in the default model.
Extracellular Transport of Sphingomyeline, Active Transport | ATP [cytosol] + H2O [cytosol] + SM pool [cytosol] => ADP [cytosol] + H+ [cytosol] + Pi [cytosol] + SM pool [extracellular] | several | 3.6.3.44 | ABCB1 or ABCC1 | - Closed in the default model.
Transport of 2-Hydroxy-Glutarate, Extracellular | 2-Hydroxy-Glutarate [cytosol] => 2-Hydroxy-Glutarate [extracellular] | several | - | - | 16573641 Closed in the default model.
Transport of Glutarate, Extracellular | Glutarate [cytosol] => Glutarate [extracellular] | several | - | - | - Closed in the default model.
Transport of 7Z, 10Z-Hexadecadienoic Acid into Cytosol | 7Z,10Z-Hexadecadienoic Acid [mitochondria] + H+ [inner mitochondria] => H+ [mitochondria] + 7Z,10Z-Hexadecadienoic Acid [cytosol] | several | - | UCP1 | 20388489, 18628202, 11446442, 10428973 Closed in the default model.
Transport of 7Z, 10Z-Hexadecadienoic Acid into Extracellular Space | ATP [cytosol] + H2O [cytosol] + 7Z,10Z-Hexadecadienoic Acid [cytosol] => ADP [cytosol] + H+ [cytosol] + Pi [cytosol] + 7Z,10Z-Hexadecadienoic Acid [extracellular] | several | - | - | 24653705, 9831619, 5555776, 23104810 Closed in the default model.
Transport of 7, 10, 13-Hexadecatrienoic Acid into Cytosol | (Z,Z,Z)-7,10,13-Hexadecatrienoic Acid [mitochondria] + H+ [inner mitochondria] => H+ [mitochondria] + (Z,Z,Z)-7,10,13-Hexadecatrienoic Acid [cytosol] | several | - | UCP1 | 20388489, 18628202, 11446442, 10428973 Closed in the default model.
Transport of 7, 10, 13-Hexadecatrienoic Acid into Extracellular Space | ATP [cytosol] + H2O [cytosol] + (Z,Z,Z)-7,10,13-Hexadecatrienoic Acid [cytosol] => ADP [cytosol] + H+ [cytosol] + Pi [cytosol] + (Z,Z,Z)-7,10,13-Hexadecatrienoic Acid [extracellular] | several | - | - | 24653705, 9831619, 5555776, 23104810 Closed in the default model.
Transport of Trans-Delta-2-Heptadecanoic Acid, Mitochondrial | Trans-Delta-2-Heptadecanoic Acid [mitochondria] + H+ [inner mitochondria] => H+ [mitochondria] + Trans-Delta-2-Heptadecanoic Acid [cytosol] | several | - | UCP1 | 20388489, 18628202, 11446442, 10428973 Closed in the default model.
Transport of Trans-Delta-2-Heptadecanoic Acid, Extracellular | ATP [cytosol] + H2O [cytosol] + Trans-Delta-2-Heptadecanoic Acid [cytosol] => ADP [cytosol] + H+ [cytosol] + Pi [cytosol] + Trans-Delta-2-Heptadecanoic Acid [extracellular] | several | - | - | 24653705, 9831619, 5555776, 23104810 Closed in the default model.
Transport of Trans, Cis, Cis-2, 11, 14-Eicosatrienoic Acid | ATP [cytosol] + H2O [cytosol] + Trans,Cis,Cis-2,11,14-Eicosatrienoic Acid [cytosol] => ADP [cytosol] + H+ [cytosol] + Pi [cytosol] + Trans,Cis,Cis-2,11,14-Eicosatrienoic Acid [extracellular] | several | - | - | - Closed in the default model.
Transport of 5, 8, 11, 14, 17-Eicosapentenoic Acid, Mitochondrial | 5,8,11,14,17-Eicosapentenoic Acid [mitochondria] + H+ [inner mitochondria] => H+ [mitochondria] + 5,8,11,14,17-Eicosapentenoic Acid [cytosol] | several | - | UCP1 | 20388489, 18628202, 11446442, 10428973 Closed in the default model.
Transport of 5, 8, 11, 14, 17-Eicosapentenoic Acid, Extracellular Space | ATP [cytosol] + H2O [cytosol] + 5,8,11,14,17-Eicosapentenoic Acid [cytosol] => ADP [cytosol] + H+ [cytosol] + Pi [cytosol] + 5,8,11,14,17-Eicosapentenoic Acid [extracellular] | several | - | - | 24653705, 9831619, 5555776, 23104810 Closed in the default model.
Transport of Androst-4-Ene-3, 17-Dione, Extracellular | 4-androstene-3,17-dione [cytosol] + ATP [cytosol] + H2O [cytosol] => ADP [cytosol] + H+ [cytosol] + Pi [cytosol] + 4-androstene-3,17-dione [extracellular] | several | - | ABCB1 | 15290871
Transport of 5Alpha-Androstane-3Alpha, 17Beta-Diol, Extracellular | 5alpha-androstane-3alpha,17beta-diol [cytosol] + ATP [cytosol] + H2O [cytosol] => ADP [cytosol] + H+ [cytosol] + Pi [cytosol] + 5alpha-androstane-3alpha,17beta-diol [extracellular] | several | - | ABCB1 | 15290871
Transport of 2-Hydroxyestradiol-17Beta, Extracellular | 2-hydroxyestradiol-17beta [cytosol] + ATP [cytosol] + H2O [cytosol] => ADP [cytosol] + H+ [cytosol] + Pi [cytosol] + 2-hydroxyestradiol-17beta [extracellular] | several | - | ABCB1 | 15290871 Closed in the default model.
Transport of 2-Methoxyestrone, Extracellular | 2-methoxyestrone [cytosol] + ATP [cytosol] + H2O [cytosol] => ADP [cytosol] + H+ [cytosol] + Pi [cytosol] + 2-methoxyestrone [extracellular] | several | - | ABCB1 | 15290871 Closed in the default model.
Transport of 2-Methoxyestradiol-17Beta, Extracellular | 2-methoxyestradiol-17beta [cytosol] + ATP [cytosol] + H2O [cytosol] => ADP [cytosol] + H+ [cytosol] + Pi [cytosol] + 2-methoxyestradiol-17beta [extracellular] | several | - | ABCB1 | 15290871
Transport of 21-Hydroxyallopregnanolone, Extracellular | 21-hydroxyallopregnanolone [cytosol] + ATP [cytosol] + H2O [cytosol] => ADP [cytosol] + H+ [cytosol] + Pi [cytosol] + 21-hydroxyallopregnanolone [extracellular] | several | - | ABCB1 | 15290871
Transport of 11-Deoxycortisol, Extracellular | 11-deoxycortisol [cytosol] + ATP [cytosol] + H2O [cytosol] => ADP [cytosol] + H+ [cytosol] + Pi [cytosol] + 11-deoxycortisol [extracellular] | several | - | ABCB1 | 15290871
Transport of 11-Deoxycorticosterone, Extracellular | 11-deoxycorticosterone [cytosol] + ATP [cytosol] + H2O [cytosol] => ADP [cytosol] + H+ [cytosol] + Pi [cytosol] + 11-deoxycorticosterone [extracellular] | several | - | ABCB1 | 15290871
Transport of Pregnenolone, Extracellular | ATP [cytosol] + H2O [cytosol] + pregnenolone [cytosol] => ADP [cytosol] + H+ [cytosol] + Pi [cytosol] + pregnenolone [extracellular] | several | - | ABCB1 | 15290871
Transport of Allopregnanolone, Extracellular | allopregnanolone [cytosol] + ATP [cytosol] + H2O [cytosol] => ADP [cytosol] + H+ [cytosol] + Pi [cytosol] + allopregnanolone [extracellular] | several | - | ABCB1 | 15290871
Transport of 17Alpha-Hydroxyprogesterone, Extracellular | 17alpha-hydroxyprogesterone [cytosol] + ATP [cytosol] + H2O [cytosol] => ADP [cytosol] + H+ [cytosol] + Pi [cytosol] + 17alpha-hydroxyprogesterone [extracellular] | several | - | ABCB1 | 15290871
Transport of 17Alpha-Hydroxypregnenolone, Extracellular | 17alpha-hydroxypregnenolone [cytosol] + ATP [cytosol] + H2O [cytosol] => ADP [cytosol] + H+ [cytosol] + Pi [cytosol] + 17alpha-hydroxypregnenolone [extracellular] | several | - | ABCB1 | 15290871
Transport of 5Alpha-Pregnane-3, 20-Dione, Extracellular | 5alpha-pregnane-3,20-dione [cytosol] + ATP [cytosol] + H2O [cytosol] => ADP [cytosol] + H+ [cytosol] + Pi [cytosol] + 5alpha-pregnane-3,20-dione [extracellular] | several | - | ABCB1 | 15290871
Transport of Pregnenolone Sulfate, Extracellular | ATP [cytosol] + H2O [cytosol] + pregnenolone sulfate [cytosol] => ADP [cytosol] + H+ [cytosol] + Pi [cytosol] + pregnenolone sulfate [extracellular] | several | - | ABCB1 | 15290871
Transport of 17Alpha-Hydroxypregnenolone Sulfate, Extracellular | 17alpha-hydroxypregnenolone sulfate [cytosol] + ATP [cytosol] + H2O [cytosol] => ADP [cytosol] + H+ [cytosol] + Pi [cytosol] + 17alpha-hydroxypregnenolone sulfate [extracellular] | several | - | ABCB1 | 15290871
Transport (ATP-Dependent) into Extracellular Space | 4-hydroxy-2-nonenal [cytosol] + ATP [cytosol] + H2O [cytosol] => ADP [cytosol] + H+ [cytosol] + Pi [cytosol] + 4-hydroxy-2-nonenal [extracellular] | several | 3.6.3.44 | ABCC1 | 17121932
Transport by Glut-5 Transporter into Extracellular Space | D-glucarate [extracellular] => D-glucarate [cytosol] | several | - | SLC2A5 | 23084044 Closed in the default model.
2-Hydroxyphenylacetate Proton Symport, Cytosol | 2-hydroxyphenylacetate [cytosol] + H+ [cytosol] <=> H+ [extracellular] + 2-hydroxyphenylacetate [extracellular] | several | 3.6.3.44 | SLC16A1 | 15686408
N (8)-Acetylspermidinium Transport, Cytosol | N8-acetylspermidine [cytosol] <=> N8-acetylspermidine [extracellular] | several | - | SLC22A1 | 23851697
Facilitated Diffusion Through Uniport Oct1 into Extracellular Space | N-methylhistamine [cytosol] => N-methylhistamine [extracellular] | several | 3.6.3.44 | SLC22A3 | 12883891, 16648665 Closed in the default model.
Facilitated Diffusion Through Uniport Oct2 into Extracellular Space | N-methylsalsolinol [cytosol] => N-methylsalsolinol [extracellular] | several | - | SLC22A2 | 17460754 Closed in the default model.
Facilitated Diffusion Through Uniport Oct2 into Extracellular Space | salsolinol [cytosol] <=> salsolinol [extracellular] | several | 3.6.3.44 | SLC22A2 | 17460754
Transport by Monocarboxylate Transporter-2 into Extracellular Space | H+ [extracellular] + 2-oxobutyrate [extracellular] <=> 2-oxobutyrate [cytosol] + H+ [cytosol] | several | - | SLC16A7 | 9786900, 17502341
MAR05348 | 2-oxobutyrate [cytosol] + H+ [cytosol] => 2-oxobutyrate [mitochondria] + H+ [mitochondria] | several | - | SLC16A8 or SLC16A6 or SLC16A7 or SLC16A3 or SLC16A1 or SLC16A4 or SLC16A5 | 12107270, 12739169, 12829793, 17245649, 18375207, 8476015, 8557697, 9786900 Closed in the default model.
MAR05349 | 2-oxobutyrate [mitochondria] + H+ [inner mitochondria] => 2-oxobutyrate [cytosol] + H+ [mitochondria] | several | - | SLC16A8 or SLC16A6 or SLC16A7 or SLC16A3 or SLC16A1 or SLC16A4 or SLC16A5 | 17603022, 6240978, 7876265 Closed in the default model.
Transport by ABCg2 into Extracellular Space | ATP [cytosol] + H2O [cytosol] + protoporphyrin [cytosol] => ADP [cytosol] + H+ [cytosol] + Pi [cytosol] + protoporphyrin [extracellular] | several | 3.6.3.44 | ABCG2 | 20705604
Tyraminium Proton Symport, Cytosol | H+ [cytosol] + tyramine [cytosol] <=> H+ [extracellular] + tyramine [extracellular] | several | 3.6.3.44 | SLC29A4 | 16099839
Tryptaminium Transport, Cytosol | H+ [cytosol] + tryptamine [cytosol] => H+ [extracellular] + tryptamine [extracellular] | several | - | SLC29A4 | 16099839, 22396231 Closed in the default model.
Transport by Pmat Transporter into Extracellular Space | H+ [cytosol] + N-methylsalsolinol [cytosol] => H+ [extracellular] + N-methylsalsolinol [extracellular] | several | 3.6.3.44 | SLC29A4 | 26376205 Closed in the default model.
Transport in via Sodium Symport into Extracellular Space | Na+ [extracellular] + selenomethionine [extracellular] => Na+ [cytosol] + selenomethionine [cytosol] | several | - | (CLTRN and SLC6A19) or (ACE2 and SLC6A19) or SLC38A1 or SLC38A2 or SLC22A5 or SLC6A14 | 2723818
Transport (ATP-Dependent) into Extracellular Space | 5(S)-HEPE [cytosol] + ATP [cytosol] + H2O [cytosol] => ADP [cytosol] + H+ [cytosol] + Pi [cytosol] + 5(S)-HEPE [extracellular] | several | - | ABCC1 or ABCC4 | 18353444, 23945567
Transport (ATP-Dependent) into Extracellular Space | 5,15-DiHETE [cytosol] + ATP [cytosol] + H2O [cytosol] => ADP [cytosol] + H+ [cytosol] + Pi [cytosol] + 5,15-DiHETE [extracellular] | several | 3.6.3.44 | ABCC1 or ABCC4 | 18353444, 23945567
Transport (ATP-Dependent) into Extracellular Space | 15-deoxy-prostaglandin J2 [cytosol] + ATP [cytosol] + H2O [cytosol] => ADP [cytosol] + H+ [cytosol] + Pi [cytosol] + 15-deoxy-prostaglandin J2 [extracellular] | several | - | ABCC1 or ABCC4 | 12835412, 18353444 Closed in the default model.
Transport (ATP-Dependent) into Extracellular Space | 11-dehydro-thromboxane B2 [cytosol] + ATP [cytosol] + H2O [cytosol] => ADP [cytosol] + H+ [cytosol] + Pi [cytosol] + 11-dehydro-thromboxane B2 [extracellular] | several | 3.6.3.44 | ABCC1 or ABCC4 | 12835412, 18353444
Transport by Ent1/Ent2 into Extracellular Space | quinonoid dihydrobiopterin [extracellular] <=> quinonoid dihydrobiopterin [cytosol] | several | - | SLC29A1 or SLC29A2 | 20956085
Export Mediated by ATP Binding Cassette (ABC) Transporters | ATP [cytosol] + H2O [cytosol] + sphingosine-1-phosphate [cytosol] => ADP [cytosol] + H+ [cytosol] + Pi [cytosol] + sphingosine-1-phosphate [extracellular] | several | 3.6.3.44 | ABCC1 or ABCA1 | - Closed in the default model.
Tyraminium Transport, Cytosol | tyramine [cytosol] => tyramine [extracellular] | several | 3.6.3.44 | SLC22A2 or SLC22A3 or SLC22A1 | 16722235 Closed in the default model.
Facilitated Diffusion Through Uniport Octs Transporters into Extracellular Space | 1,3-diaminopropane [cytosol] <=> 1,3-diaminopropane [extracellular] | several | - | SLC22A2 or SLC22A3 or SLC22A1 | 23458604, 21128598
(3, 4-Dihydroxyphenyl)Acetate (Dopac) Transport, Cytosol | 3,4-dihydroxyphenylacetate [cytosol] <=> 3,4-dihydroxyphenylacetate [extracellular] | several | - | SLC22A8 or SLC22A6 | 14737013
3, 4-Dihydroxymandelate Transport, Cytosol | 3,4-dihydroxymandelate [cytosol] <=> 3,4-dihydroxymandelate [extracellular] | several | - | SLC22A8 or SLC22A6 | 14737013
5-Methoxytryptophol Transport, Cytosol | 5-methoxytryptophol [cytosol] <=> 5-methoxytryptophol [extracellular] | several | - | SLC22A8 or SLC22A6 | 14737013
Transport of Isobutyrylglycine into Cytosol | isobutyrylglycine [mitochondria] => isobutyrylglycine [cytosol] | several | - | - | 20836999 Closed in the default model.
Transport of Isobutyrylglycine into Extracellular Space | isobutyrylglycine [cytosol] => isobutyrylglycine [extracellular] | several | 3.1.2.2 | - | 20836999 Closed in the default model.
Transport of N-Acetyl-L-Cysteine into Cytosol | N-acetyl-L-cysteine [mitochondria] <=> N-acetyl-L-cysteine [cytosol] | several | - | - | -
Transport of N-Acetyl-L-Cysteine into Extracellular Space | N-acetyl-L-cysteine [cytosol] <=> N-acetyl-L-cysteine [extracellular] | several | - | - | -
Transport of Trans-4-Coumarate, Mitochondrial | 4-coumarate [mitochondria] => 4-coumarate [cytosol] | several | - | - | - Closed in the default model.
Transport of 4-Hydroxybenzoate, Extracellular Space | 4-hydroxybenzoate [cytosol] => 4-hydroxybenzoate [extracellular] | several | - | - | -
Transport of Succinic Semialdehyde, Mitochondrial | succinate semialdehyde [mitochondria] => succinate semialdehyde [cytosol] | several | - | - | - Closed in the default model.
Transport of Succinic Semialdehyde, Extracellular Space | succinate semialdehyde [cytosol] => succinate semialdehyde [extracellular] | several | 3.1.2.2 | - | - Closed in the default model.
Transport of 15(R)-HEPE, Endoplasmatic Reticulum, Active Transport | 15(R)-HEPE [endoplasmic reticulum] + ATP [endoplasmic reticulum] + H2O [endoplasmic reticulum] => 15(R)-HEPE [cytosol] + ADP [endoplasmic reticulum] + H+ [endoplasmic reticulum] + Pi [endoplasmic reticulum] | several | - | - | 24653705, 9831619, 5555776, 23104810 Closed in the default model.
Transport of 15(R)-HEPE, Extracellular Space, Active Transport | 15(R)-HEPE [cytosol] + ATP [cytosol] + H2O [cytosol] => ADP [cytosol] + H+ [cytosol] + Pi [cytosol] + 15(R)-HEPE [extracellular] | several | 3.1.2.2 | - | 24653705, 9831619, 5555776, 23104810
Transport of Succinic Semialdehyde, Mitochondrial | ecgonine-methyl ester [endoplasmic reticulum] <=> ecgonine-methyl ester [cytosol] | several | - | - | -
Transport of Succinic Semialdehyde, Extracellular Space | ecgonine-methyl ester [cytosol] <=> ecgonine-methyl ester [extracellular] | several | - | - | -
Transport of 12 Hydroxy Arachidonic Acid, Endoplasmatic Reticulum, Active Transport | 12-hydroxy-arachidonate [endoplasmic reticulum] + ATP [endoplasmic reticulum] + H2O [endoplasmic reticulum] => ADP [endoplasmic reticulum] + H+ [endoplasmic reticulum] + Pi [endoplasmic reticulum] + 12-hydroxy-arachidonate [cytosol] | several | - | - | 9831619, 5555776, 23104810

Subsystem: Transport reactions